Transport, extracellular in Saccharomyces cerevisiae S288C
Subsystem of Results_151012_glucose_0.25_iMM904_NADcorrected_1127_FTHFLm_g_m_n_c (tlawrence3/Tasmanian-Devil), a genome-scale metabolic model of Saccharomyces cerevisiae S288C. It holds 82 reactions and 44 genes.
The model file names no subsystems; reactions are grouped by the subsystem or pathway that their identifiers have in BiGG, VMH, KEGG or MetaCyc, so a group may be only a fragment of its pathway.

1. 2 hydroxybutyrate cotransport with proton
   2_Hydroxybutyrate [extracellular space] <-> 2_Hydroxybutyrate [cytosol]

2. 2 methylbutyl transport  extracellular
   2 methylbutyl acetate [cytosol] -> 2 methylbutyl acetate [extracellular space]

3. 2 Methylbutanal transport  extracellular
   2_methylbutyraldehyde [cytosol] <-> 2_methylbutyraldehyde [extracellular space]

4. 2 methyl 1 butanol transport  extracellular
   2 methyl 1 butanol [cytosol] <-> 2 methyl 1 butanol [extracellular space]

5. 2 methylpropanal transport  extracellular
   2_methylpropanal [cytosol] <-> 2_methylpropanal [extracellular space]

6. 2 phenylethanol reversible transport
   2_phenylethanol [extracellular space] <-> 2_phenylethanol [cytosol]

7. 2 Isopropylmalate transport  diffusion
   3 Carboxy 3 hydroxy 4 methylpentanoate [cytosol] <-> 3 Carboxy 3 hydroxy 4 methylpentanoate [extracellular space]

8. 3 methylbutanal transport  extracellular
   3_Methylbutanal [cytosol] <-> 3_Methylbutanal [extracellular space]

9. 3mop reversible trasport
   S 3 Methyl 2 oxopentanoate [extracellular space] <-> S 3 Methyl 2 oxopentanoate [cytosol]

10. L arabinitol transport via passive diffusion
   L_Arabinitol [extracellular space] <-> L_Arabinitol [cytosol]

11. 4 aminobutyrate reversible transport in via proton symport
   4_Aminobutanoate [extracellular space] <-> 4_Aminobutanoate [cytosol]
   Genes: PUT4 [YOR348C] or UGA4 [YDL210W]

12. Acetaldehyde reversible transport
   Acetaldehyde [extracellular space] <-> Acetaldehyde [cytosol]

13. Acetic ester transport  extracellular
   Acetic_ester [cytosol] -> Acetic_ester [extracellular space]

14. Acetate reversible transport via proton symport
   Acetate [extracellular space] <-> Acetate [cytosol]
   Genes: BPH1 [YCR032W]

15. Adenine transport in via proton symport
   Adenine [extracellular space] -> Adenine [cytosol]
   Genes: FCY2 [YER056C] or FCY21 [YER060W] or FCY22 [YER060W-A] or TPN1 [YGL186C]

16. S adenosyl L methionine transport in via proton symport
   S Adenosyl L methionine [extracellular space] -> S Adenosyl L methionine [cytosol]
   Genes: SAM3 [YPL274W]

17. L arabinoase extracellular transport
   L_Arabinose [extracellular space] <-> L_Arabinose [cytosol]

18. Citrate reversible transport via symport
   Citrate [extracellular space] <-> Citrate [cytosol]

19. CO2 transporter via diffusion
   CO2 [extracellular space] <-> CO2 [cytosol]

20. L cysteine reversible transport via proton symport
   L_Cysteine [extracellular space] <-> L_Cysteine [cytosol]
   Genes: GAP1 [YKR039W] or GNP1 [YDR508C] or BAP2 [YBR068C] or BAP3 [YDR046C] or TAT1 [YBR069C] or TAT2 [YOL020W]

21. Deoxyadenosine transport in via proton symport
   Deoxyadenosine [extracellular space] -> Deoxyadenosine [cytosol]

22. Deoxycytidine transport in via proton symport
   Deoxycytidine [extracellular space] -> Deoxycytidine [cytosol]

23. Deoxyguanosine transport in via proton symport
   Deoxyguanosine [extracellular space] -> Deoxyguanosine [cytosol]

24. Deoxyinosine transport in via proton symport
   Deoxyinosine [extracellular space] -> Deoxyinosine [cytosol]

25. DTTP reversible uniport
   dTTP [extracellular space] <-> dTMP [cytosol]

26. Deoxyuridine transport in via proton symport
   Deoxyuridine [extracellular space] -> Deoxyuridine [cytosol]

27. Ergosterol reversible transport
   Ergosterol [extracellular space] <-> Ergosterol [cytosol]
   Genes: PDR11 [YIL013C] or AUS1 [YOR011W]

28. Ethanolamine transport via diffusion  extracellular
   Ethanolamine [extracellular space] <-> Ethanolamine [cytosol]

29. Ethanol reversible transport
   Ethanol [extracellular space] <-> Ethanol [cytosol]

30. Formate transport via diffusion
   Formate [extracellular space] <-> Formate [cytosol]

31. D fructose transport in via proton symport
   D_Fructose [extracellular space] -> D_Fructose [cytosol]
   Genes: HXT1 [YHR094C] or HXT10 [YFL011W] or HXT11 [YOL156W] or HXT13 [YEL069C] or HXT15 [YDL245C] or HXT16 [YJR158W] or HXT17 [YNR072W] or HXT2 [YMR011W] or HXT3 [YDR345C] or HXT4 [YHR092C] or HXT5 [YHR096C] or HXT6 [YDR343C] or HXT7 [YDR342C] or HXT8 [YJL214W] or HXT9 [YJL219W]

32. D glucosamine 6 phosphate reversible uniport
   D Glucosamine 6 phosphate [extracellular space] <-> D Glucosamine 6 phosphate [cytosol]

33. Glycoaldehydye reversible transport
   Glycolaldehyde [extracellular space] <-> Glycolaldehyde [cytosol]

34. Glucose transport  uniport
   D_Glucose [extracellular space] -> D_Glucose [cytosol]
   Genes: HXT4 [YHR092C] or GAL2 [YLR081W] or HXT11 [YOL156W] or STL1 [YDR536W] or HXT1 [YHR094C] or HXT13 [YEL069C] or HXT15 [YDL245C] or HXT16 [YJR158W] or HXT10 [YFL011W] or HXT17 [YNR072W] or HXT2 [YMR011W] or HXT3 [YDR345C] or HXT5 [YHR096C] or HXT6 [YDR343C] or HXT7 [YDR342C] or HXT8 [YJL214W] or HXT9 [YJL219W]

35. Glyoxylate transport
   Glyoxylate [cytosol] <-> Glyoxylate [extracellular space]

36. Glycerol transport via channel
   Glycerol [cytosol] <-> Glycerol [extracellular space]
   Genes: FPS1 [YLL043W]

37. Guanosine transport in via proton symport
   Guanosine [extracellular space] -> Guanosine [cytosol]

38. Oxidized glutathione irreversible uniport
   Oxidized_glutathione [extracellular space] -> Oxidized_glutathione [cytosol]

39. Guanine reversible transport via proton symport
   Guanine [extracellular space] <-> Guanine [cytosol]
   Genes: FCY2 [YER056C] or FCY21 [YER060W] or FCY22 [YER060W-A] or TPN1 [YGL186C]

40. Hexadecanoate  n C160  transport in via uniport
   Hexadecanoate n C160 [extracellular space] -> Hexadecanoate n C160 [cytosol]

41. Hexadecenoate  n C161  transport in via uniport
   Hexadecenoate n C161 [extracellular space] -> Hexadecenoate n C161 [cytosol]

42. Hypoxanthine reversible transport via proton symport
   Hypoxanthine [extracellular space] <-> Hypoxanthine [cytosol]

43. Isoamyl acetate transport  extracellular
   isoamyl_acetate [cytosol] -> isoamyl_acetate [extracellular space]

44. Isoamyl alcohol transport  extracellular
   Isoamyl_alcohol [cytosol] <-> Isoamyl_alcohol [extracellular space]

45. Isobutyl acetate transport  extracellular
   isobutyl_acetate [cytosol] -> isobutyl_acetate [extracellular space]

46. Isobutyl alcohol transport  extracellular
   isobutyl_alcohol [cytosol] <-> isobutyl_alcohol [extracellular space]

47. Tryptophol transport  extracellular
   Indole 3 ethanol [cytosol] <-> Indole 3 ethanol [extracellular space]

48. L lysine reversible transport via proton symport
   L_Lysine [extracellular space] <-> L_Lysine [cytosol]
   Genes: LYP1 [YNL268W] or GAP1 [YKR039W]

49. L lactate reversible transport via proton symport
   L_Lactate [extracellular space] <-> L_Lactate [cytosol]
   Genes: JEN1 [YKL217W]

50. D mannose transport in via proton symport
   D_Mannose [extracellular space] -> D_Mannose [cytosol]
   Genes: HXT1 [YHR094C] or HXT10 [YFL011W] or HXT11 [YOL156W] or HXT13 [YEL069C] or HXT15 [YDL245C] or HXT16 [YJR158W] or HXT17 [YNR072W] or HXT2 [YMR011W] or HXT3 [YDR345C] or HXT4 [YHR092C] or HXT5 [YHR096C] or HXT6 [YDR343C] or HXT7 [YDR342C] or HXT8 [YJL214W] or HXT9 [YJL219W]

51. Melibiose transport in via symport
   Melibiose [extracellular space] -> Melibiose [cytosol]

52. L methionine reversible transport via proton symport
   L_Methionine [extracellular space] <-> L_Methionine [cytosol]
   Genes: GAP1 [YKR039W] or AGP1 [YCL025C] or GNP1 [YDR508C] or BAP2 [YBR068C] or BAP3 [YDR046C] or MUP1 [YGR055W] or MUP3 [YHL036W]

53. Nicotinic acid transport
   Nicotinate [extracellular space] <-> Nicotinate [cytosol]
   Genes: TNA1 [YGR260W]

54. NADP transporter
   Nicotinamide adenine dinucleotide phosphate [cytosol] <-> Nicotinamide adenine dinucleotide phosphate [extracellular space]

55. Nmntp
   NMN [extracellular space] -> NMN [cytosol]

56. Oxaloacetate transport, EC 5.3.2.2
   Oxaloacetate [cytosol] <-> Oxaloacetate [extracellular space]

57. Octadecanoate  n C180  transport in via uniport
   octadecanoate n C180 [extracellular space] -> octadecanoate n C180 [cytosol]

58. Octadecenoate  n C181  transport in via uniport
   octadecenoate n C181 [extracellular space] -> octadecenoate n C181 [cytosol]

59. Octadecynoate  n C182  transport in via uniport
   octadecadienoate n C182 [extracellular space] -> octadecadienoate n C182 [cytosol]

60. Phenylacetaldehyde transport  extracellular
   Phenylacetaldehyde [cytosol] <-> Phenylacetaldehyde [extracellular space]

61. PAP reversible uniport
   Adenosine 3 5 bisphosphate [extracellular space] <-> Adenosine 3 5 bisphosphate [cytosol]

62. Phenethyl acetate transport  extracellular
   Phenethyl_acetate [cytosol] -> Phenethyl_acetate [extracellular space]

63. Pantothenate reversible transport via proton symport
   R Pantothenate [extracellular space] <-> R Pantothenate [cytosol]
   Genes: FEN2 [YCR028C]

64. L proline reversible transport via proton symport
   L_Proline [extracellular space] <-> L_Proline [cytosol]
   Genes: GAP1 [YKR039W] or PUT4 [YOR348C]

65. Putrescine transport in via proton antiport  irreversible
   Putrescine [extracellular space] <-> Putrescine [cytosol]
   Genes: TPO4 [YOR273C] or TPO1 [YLL028W]

66. Pyruvate exchange  diffusion
   Pyruvate [cytosol] -> Pyruvate [extracellular space]

67. Ribose transport in via proton symporter
   D_Ribose [extracellular space] -> D_Ribose [cytosol]

68. D sorbitol transport via passive diffusion
   D_Sorbitol [extracellular space] <-> D_Sorbitol [cytosol]

69. L sorbitol transport via passive diffusion
   L_Sorbitol [extracellular space] <-> L_Sorbitol [cytosol]

70. Spermidine transport in via proton antiport
   Spermidine [extracellular space] <-> Spermidine [cytosol]
   Genes: TPO4 [YOR273C] or TPO1 [YLL028W]

71. L sorbose reversible transport
   L_Sorbose [extracellular space] <-> L_Sorbose [cytosol]

72. Succinate transport via proton symport
   Succinate [extracellular space] <-> Succinate [cytosol]

73. Thymine reversible transport via proton antiport
   Thymine [cytosol] <-> Thymine [extracellular space]

74. Trehalose transport in via proton symporter
   Trehalose [extracellular space] -> Trehalose [cytosol]

75. Fatty acid transport
   tetradecanoate n C140 [extracellular space] <-> tetradecanoate n C140 [cytosol]

76. Urea reversible transport via proton symport  2 H
   Urea [extracellular space] <-> Urea [cytosol]
   Genes: DUR3 [YHL016C]

77. Xanthine reversible transport
   Xanthine [extracellular space] <-> Xanthine [cytosol]

78. Xanthosine transport in via proton symport
   Xanthosine [extracellular space] -> Xanthosine [cytosol]

79. Xylitol transport via passive diffusion
   Xylitol [extracellular space] <-> Xylitol [cytosol]

80. D xylose reversible transport
   D_Xylose [extracellular space] <-> D_Xylose [cytosol]

81. Alpha ketoglutaratemalate transporter
   2_Oxoglutarate [cytosol] + L_Malate [extracellular space] <-> 2_Oxoglutarate [extracellular space] + L_Malate [cytosol]

82. 2 oxoglutarate reversible transport via symport
   2_Oxoglutarate [extracellular space] <-> 2_Oxoglutarate [cytosol]

Genes: PUT4, UGA4, BPH1, FCY2, FCY21, FCY22, TPN1, SAM3, GAP1, GNP1, BAP2, BAP3, TAT1, TAT2, PDR11, AUS1, HXT1, HXT10, HXT11, HXT13, HXT15, HXT16, HXT17, HXT2, HXT3, HXT4, HXT5, HXT6, HXT7, HXT8, HXT9, GAL2, STL1, FPS1, LYP1, JEN1, AGP1, MUP1, MUP3, TNA1, FEN2, TPO4, TPO1, DUR3